A KEGG organism pathway
Organism: Alteromonas macleodii Balearic Sea AD45 (Prokaryotes > Bacteria > other Gammaproteobacteria > Alteromonas)
The steps and any description are KEGG's general ones. This genome's genes are matched to them by orthology.

[Genes]
* AMBAS45_08100: transcription-repair coupling factor [K03723; EC 5.6.2.4]
* AMBAS45_00885: excinuclease ABC subunit
* AMBAS45_15065: putative excinuclease ABC subunit
* AMBAS45_05885: excinuclease ABC subunit
* uvrC (AMBAS45_10365): excinuclease ABC subunit [K03703]

Name of this pathway: Nucleotide excision repair - Alteromonas macleodii Balearic Sea AD45
KEGG pathway amb03420
Class: Genetic Information Processing > Replication and repair
